Lysine degradation in Corynebacterium diphtheriae (strain HC03)
Subsystem of Path2Models BMID000000141358, a genome-scale metabolic model of Corynebacterium diphtheriae (strain HC03). It holds 2 reactions and 4 genes.
The model assigns no subsystems; reactions are grouped by the KEGG pathway of their KEGG reaction, so a group may be only a fragment of its pathway. Arrows are two-way because the pipeline did not curate directions.

1. (S)-3-Hydroxybutanoyl-CoA hydro-lyase, EC 4.2.1.-, 4.2.1.116, 4.2.1.17, 4.2.1.55
   H2O + crotonoyl-CoA(4-) ⇌ (S)-3-hydroxybutanoyl-CoA(4-)  (intracellular)
   Genes: CDHC03_0712 or MetaCyc_GH8A_734_MONOMER or MetaCyc_GH8A_819_MONOMER

2. Glutaryl-CoA:dihydrolipoamide S-succinyltransferase, EC 2.3.1.61
   dihydrolipoylprotein + glutaryl-CoA(5-) ⇌ CoA + [Dihydrolipoyllysine-residue succinyltransferase] S-glutaryldihydrolipoyllysine  (intracellular)
   Genes: CDHC03_1551